Mergem of new_model translated to metanetx (mergem v1.1.0) (natJimenez/eukaryo_methods): Fatty acid elongation
Organism: an organism or community that the file does not name
29 reactions and 25 genes.
The model file names no subsystems; reactions are grouped by the subsystem or pathway that their identifiers have in BiGG, VMH, KEGG or MetaCyc, so a group may be only a fragment of its pathway.

reaction | equation | compartment | EC | gene rule | PMID
MNXR100546: 3-Hydroxyacyl-Coa Dehydrogenase (C12:0) | 3-Oxododecanoyl-Coa + Nadh + H+ ⇌ (S)-3-Hydroxydodecanoyl-Coa + Nad | cytosol | - | cprv:CYPRO_0423 or fgu:SD28_06830 or cbw:RR42_s0377 or frx:F7310_02765 | -
MNXR97890: Enoyl-Coa Hydratase (C12:0) | (S)-3-Hydroxydodecanoyl-Coa ⇌ (2E)-Dodecenoyl-Coa + H2O | cytosol | - | cprv:CYPRO_0423 or dex:HWD60_13890 or ppb:PPUBIRD1_1790 or rce:RC1_1348 or tmo:TMO_3563 | -
MNXR190551: Transenoylcoared-Rxn.N.Maizeexp.Cpd-7222_Lauroylcoa-Cpd | Nadp + Lauroyl-Coa ⇌ Nadph + H+ + (2E)-Dodecenoyl-Coa | cytosol | - | luo:HHL09_11985 | -
MNXR100547: 3-Hydroxyacyl-Coa Dehydrogenase (C14:0) | 3-Oxotetradecanoyl-Coa + Nadh + H+ ⇌ (S)-3-Hydroxytetradecanoyl-Coa + Nad | cytosol | - | cprv:CYPRO_0423 or fgu:SD28_06830 or cbw:RR42_s0377 or frx:F7310_02765 | -
MNXR97891: Enoyl-Coa Hydratase (C14:0) | (S)-3-Hydroxytetradecanoyl-Coa ⇌ (2E)-Tetradecenoyl-Coa + H2O | cytosol | - | cprv:CYPRO_0423 or dex:HWD60_13890 or ppb:PPUBIRD1_1790 or rce:RC1_1348 or tmo:TMO_3563 | -
MNXR95374: Trans-Tetradec-2-Enoyl-Coa Reductase | Nadph + H+ + (2E)-Tetradecenoyl-Coa ⇌ Nadp + Myristoyl-Coa | cytosol | - | luo:HHL09_11985 | -
MNXR190505: Acetyl-Coa Acyltransferase (Tetradecanoyl-Coa), Peroxisomal | Coa + 3-Oxopalmitoyl-Coa ⇌ Acetyl-Coa + Myristoyl-Coa | cytosol | - | cprv:CYPRO_0422 or req:REQ_42640 or hmo:HM1_0072 or mxa:MXAN_5135 or llu:AKJ09_00853 | -
MNXR95196: Acetyl-Coa C-Acyltransferase, Putative / 3-Ketoacyl-Coa Thiolase, Putative | Acetyl-Coa + Butyryl-Coa ⇌ Coa + 3-Oxohexanoyl-Coa | cytosol | - | cse:Cseg_0392 or cprv:CYPRO_0422 or cpip:CJF12_03215 or req:REQ_42640 or hmo:HM1_0072 or phr:C6569_19950 or mxa:MXAN_5135 or llu:AKJ09_00853 | -
MNXR100543: 3-Hydroxyacyl-Coa Dehydrogenase (C6:0) | 3-Oxohexanoyl-Coa + Nadh + H+ ⇌ Nad + (S)-Hydroxyhexanoyl-Coa | cytosol | - | cprv:CYPRO_0423 or fgu:SD28_06830 or cbw:RR42_s0377 or frx:F7310_02765 | -
MNXR153431: Enoyl-Coa Hydratase (C6:0) | (S)-Hydroxyhexanoyl-Coa ⇌ (2E)-Hexenoyl-Coa + H2O | cytosol | - | cprv:CYPRO_0423 or dex:HWD60_13890 or ppb:PPUBIRD1_1790 or rce:RC1_1348 or tmo:TMO_3563 | -
MNXR149721: Trans-Hex-2-Enoyl-Coa Reductase | Nadph + H+ + (2E)-Hexenoyl-Coa ⇌ Nadp + Hexanoyl-Coa | cytosol | - | luo:HHL09_11985 | -
MNXR190498: Acetyl-Coa C-Acyltransferase, Putative / 3-Ketoacyl-Coa Thiolase, Putative | Acetyl-Coa + Hexanoyl-Coa ⇌ Coa + 3-Oxooctanoyl-Coa | cytosol | - | cprv:CYPRO_0422 or req:REQ_42640 or hmo:HM1_0072 or mxa:MXAN_5135 or llu:AKJ09_00853 | -
MNXR145162: 3-Hydroxyacyl-Coa Dehydrogenase (C8:0) | 3-Oxooctanoyl-Coa + Nadh + H+ ⇌ (S)-Hydroxyoctanoyl-Coa + Nad | cytosol | - | cprv:CYPRO_0423 or fgu:SD28_06830 or cbw:RR42_s0377 or frx:F7310_02765 | -
MNXR97888: Enoyl-Coa Hydratase (C8:0) | (S)-Hydroxyoctanoyl-Coa ⇌ (2E)-Octenoyl-Coa + H2O | cytosol | - | cprv:CYPRO_0423 or dex:HWD60_13890 or ppb:PPUBIRD1_1790 or rce:RC1_1348 or tmo:TMO_3563 | -
MNXR192338: Trans-Oct-2-Enoyl-Coa Reductase | Nadph + H+ + (2E)-Octenoyl-Coa ⇌ Nadp + Octanoyl-Coa | cytosol | - | luo:HHL09_11985 | -
MNXR95198: Acetyl-Coa C-Acetyltransferase (Octanoyl-Coa), Peroxisomal | 3-Oxodecanoyl-Coa + Coa ⇌ Acetyl-Coa + Octanoyl-Coa | cytosol | - | cprv:CYPRO_0422 or req:REQ_42640 or hmo:HM1_0072 or mxa:MXAN_5135 or llu:AKJ09_00853 | -
MNXR95199: Acetyl-Coa C-Acyltransferase (Decanoyl-Coa), Peroxisomal | Coa + 3-Oxododecanoyl-Coa ⇌ Acetyl-Coa + Decanoyl-Coa | cytosol | - | cprv:CYPRO_0422 or req:REQ_42640 or hmo:HM1_0072 or mxa:MXAN_5135 or llu:AKJ09_00853 | -
MNXR148962: Trans-Dec-2-Enoyl-Coa Reductase | Nadph + H+ + (2E)-Decenoyl-Coa ⇌ Nadp + Decanoyl-Coa | cytosol | - | luo:HHL09_11985 | -
MNXR95201: Acetyl-Coa C-Acetyltransferase (Dodecanoyl), Peroxisomal | Coa + 3-Oxotetradecanoyl-Coa ⇌ Acetyl-Coa + Lauroyl-Coa | cytosol | - | cprv:CYPRO_0422 or req:REQ_42640 or hmo:HM1_0072 or mxa:MXAN_5135 or llu:AKJ09_00853 | -
MNXR145335: Acyl-Coa:Acetyl-Coa C-Acyltransferase | Acetyl-Coa + Acyl-Coa ⇌ 3-Oxoacyl-Coa + Coa | cytosol | - | cprv:CYPRO_0422 or llu:AKJ09_00853 | -
MNXR192519: 3-Hydroxyacyl-Coa Dehydrogenase (C16:0) | 3-Oxopalmitoyl-Coa + Nadh + H+ ⇌ (S)-3-Hydroxyhexadecanoyl-Coa + Nad | cytosol | - | cprv:CYPRO_0423 or fgu:SD28_06830 or cbw:RR42_s0377 or frx:F7310_02765 | -
MNXR192055: Enoyl-Coa Hydratase (C16:0) | (S)-3-Hydroxyhexadecanoyl-Coa ⇌ (2E)-Hexadecenoyl-Coa + H2O | cytosol | - | cprv:CYPRO_0423 or dex:HWD60_13890 or ppb:PPUBIRD1_1790 or rce:RC1_1348 or tmo:TMO_3563 | -
MNXR95375: Hexadecanoyl-Coa:Nadp+ Trans-2-Oxidoreductase; | Nadph + H+ + (2E)-Hexadecenoyl-Coa ⇌ Nadp + Palmitoyl-Coa | cytosol | - | luo:HHL09_11985 | -
MNXR190986: Palmitoyl-Coa Deacylase | H2O + Palmitoyl-Coa → Coa + H+ + Palmitate | cytosol | - | rst:ATY39_10555 or vbs:EGM51_12240 or caa:Caka_0676 or slw:BRW62_04675 or oxy:HCG48_11470 or non:NOS3756_20210 or pagh:NIES204_23680 or puv:PUV_21400 | -
MNXR173703: Long-Chain Fatty-Acyl-Coa Hydrolase | Long-Chain Acyl-Coa + H2O ⇌ Higher Fatty Acid + Coa + 2 H+ | cytosol | - | rst:ATY39_10555 or puv:PUV_21400 | -
MNXR147748: (3S)-3-Hydroxyacyl-Coa Hydro-Lyase | (S)-3-Hydroxyacyl-Coa ⇌ Trans-2-Enoyl-Coa + H2O | cytosol | - | dex:HWD60_13890 | -
MNXR149774: Acyl-Coa:Nadp+ Trans-2-Oxidoreductase | Nadp + Acyl-Coa ⇌ Nadph + H+ + Trans-2-Enoyl-Coa | cytosol | - | luo:HHL09_11985 | -
MNXR188203: 3-Hydroxyacyl-Coa Dehydrogenase (C10:0) | Nadh + H+ + 3-Oxodecanoyl-Coa ⇌ Nad + (S)-Hydroxydecanoyl-Coa | cytosol | - | fgu:SD28_06830 or cbw:RR42_s0377 or frx:F7310_02765 | -
MNXR153436: Enoyl-Coa Hydratase (C10:0) | (S)-Hydroxydecanoyl-Coa ⇌ (2E)-Decenoyl-Coa + H2O | cytosol | - | cprv:CYPRO_0423 or dex:HWD60_13890 or ppb:PPUBIRD1_1790 or rce:RC1_1348 or tmo:TMO_3563 | -